One subsystem of ML_bin_5_pep (JianfengLiu1/Biohydrogen_GEMs_iMeta), a genome-scale metabolic model of an organism or community that the file does not name: 3 reactions and 4 genes.
The model file names no subsystems; reactions are grouped by the subsystem or pathway that their identifiers have in BiGG, VMH, KEGG or MetaCyc, so a group may be only a fragment of its pathway.

reaction | equation | compartment | EC | gene rule | PMID
Nicotinate-mononucleotide adenylyltransferase | ATP + Deamino-NAD+ + L-Glutamine + H2O => AMP + L-Glutamate + H+ + NAD+ + Diphosphate | cytosol | 6.3.5.1 | ML_bin_5_GM001537 | -
Nicotinamide ribonucleotide phosphohydrolase | H2O + NMN => Phosphate + N Ribosylnicotinamide | cytosol | 3.1.3.-, 3.1.3.5 | ML_bin_5_GM000195 or ML_bin_5_GM000775 | -
Purine nucleoside phosphorylase | Phosphate + N Ribosylnicotinamide <=> H+ + Nicotinamide + Alpha-D-Ribose 1-phosphate | cytosol | 2.4.2.1 | ML_bin_5_GM002241 | -

Genes: ML_bin_5_GM001537, ML_bin_5_GM000195, ML_bin_5_GM000775, ML_bin_5_GM002241

Subsystem: NAD Metabolism